Thiamine metabolism in Prevotella disiens (metagenomic species pangenome msp_1412)
Subsystem of Gut microbiome atlas model msp_1412, a genome-scale metabolic model of Prevotella disiens (metagenomic species pangenome msp_1412). It holds 10 reactions.
The model file names no subsystems; reactions are grouped by the subsystem or pathway that their identifiers have in BiGG, VMH, KEGG or MetaCyc, so a group may be only a fragment of its pathway.

reaction | equation | compartment | EC | gene rule | PMID
ATP:4-amino-5-hydroxymethyl-2-methylpyrimidine 5-phosphotransferase | ATP + Toxopyrimidine => ADP + 4-Amino-5-phosphomethyl-2-methylpyrimidine | cytosol | 2.7.1.49 | - | -
ATP:4-amino-2-methyl-5-phosphomethylpyrimidine phosphotransferase | ATP + 4-Amino-5-phosphomethyl-2-methylpyrimidine <=> ADP + 4-Amino-2-methyl-5-diphosphomethylpyrimidine | cytosol | 2.7.4.7 | - | -
2-Methyl-4-amino-5-hydroxymethylpyrimidine-diphosphate:4-methyl-5- | H+ + 4-Methyl-5--2-phosphoethyl-thiazole + 4-Amino-2-methyl-5-diphosphomethylpyrimidine <=> PPi + Thiamine phosphate | cytosol | 2.5.1.3 | - | -
ATP:thiamin-phosphate phosphotransferase | ATP + Thiamine phosphate <=> ADP + TPP | cytosol | 2.7.4.16 | - | -
Thiamin diphosphate phosphohydrolase | H2O + TPP => Phosphate + H+ + Thiamine phosphate | cytosol | 3.6.1.15 | - | -
thiamin phosphatase, extracellular | H2O + Thiamine phosphate => Phosphate + H+ + Thiamin | cytosol | 3.1.3.-, 3.1.3.2 | - | -
ATP:thiamin pyrophosphotransferase | ATP + Thiamin => AMP + TPP | cytosol | 2.7.6.2 | - | -
ATP:thiamin pyrophosphotransferase | ATP + TPP <=> ADP + Thiamin triphosphate | cytosol | 2.7.4.15, 2.7.6.2 | - | -
ATP:4-methyl-5-(2-hydroxyethyl)-thiazole 2-phosphotransferase | ATP + 4-Methyl-5--2-hydroxyethyl-thiazole => ADP + 4-Methyl-5--2-phosphoethyl-thiazole | cytosol | 2.7.1.50 | - | -
1-Deoxy-D-xylulose-5-phosphate pyruvate-lyase (carboxylating) | Pyruvate + H+ + Glyceraldehyde3-phosphate => CO2 + 1-deoxy-D-xylulose5-phosphate | cytosol | 2.2.1.7 | - | -